Gut microbiome atlas model msp_0564: Cysteine and methionine metabolism
Organism: [Fusobacterium] sp. CAG:439 (metagenomic species pangenome msp_0564)
19 reactions.
The model file names no subsystems; reactions are grouped by the subsystem or pathway that their identifiers have in BiGG, VMH, KEGG or MetaCyc, so a group may be only a fragment of its pathway.

1. S-Adenosyl-L-homocysteine hydrolase (rxn00141), EC 3.3.1.1
   Adenosine + Homocysteine → H2O + S-Adenosyl-homocysteine  (cytosol)

2. S-Adenosyl-L-homocysteine homocysteinylribohydrolase (rxn00143), EC 3.2.2.9
   H2O + S-Adenosyl-homocysteine ⇌ Adenine + S-Ribosylhomocysteine  (cytosol)

3. 5'-Methylthioadenosine:orthophosphate (rxn01022), EC 2.4.2.28
   Phosphate + H+ + 5-Methylthioadenosine ⇌ Adenine + methylthioribose-1-phosphate  (cytosol)

4. 5-Methylthio-5-deoxy-D-ribose-1-phosphate ketol-isomerase (rxn03057), EC 5.3.1.23
   methylthioribose-1-phosphate ⇌ methylthioribulose-1-phosphate  (cytosol)

5. S-Methyl-5-thio-D-ribulose-1-phosphate hydro-lyase (rxn05104), EC 4.2.1.109
   methylthioribulose-1-phosphate → H2O + 2,3-diketo5-methylthio-1-phosphopentane  (cytosol)

6. serine O-acetyltransferase (rxn00423), EC 2.3.1.30
   Acetyl-CoA + L-Serine → CoA + O-Acetyl-L-serine  (cytosol)

7. O3-Acetyl-L-serine acetate-lyase (adding hydrogen sulfide) (rxn00649), EC 2.5.1.47, 2.5.1.65, 4.2.99.8
   H2S + O-Acetyl-L-serine → Acetate + H+ + L-Cysteine  (cytosol)

8. L-Cysteine L-homocysteine-lyase (deaminating) (rxn00566), EC 4.1.99.1, 4.4.1.1, 4.4.1.8
   H2O + L-Cysteine → NH3 + Pyruvate + H2S  (cytosol)

9. L-Cystine Lysteine-lyase (deaminating) (rxn01735), EC 4.4.1.1, 4.4.1.8
   H2O + L-Cystine ⇌ NH3 + Pyruvate + Thiocysteine  (cytosol)

10. L-Cysteine:oxygen oxidoreductase (rxn00645), EC 1.13.11.20
   O2 + L-Cysteine → H+ + 3-Sulfinoalanine  (cytosol)

11. L-Serine hydro-lyase (deaminating) (rxn00426), EC 4.3.1.17
   L-Serine ⇌ H2O + Dehydroalanine  (cytosol)

12. Acetyl-CoA:L-homoserine O-acetyltransferase (rxn01303), EC 2.3.1.31
   Acetyl-CoA + L-Homoserine → CoA + O-Acetyl-L-homoserine  (cytosol)

13. 3-Mercaptolactate:NAD+ oxidoreductase (rxn02228), EC 1.1.1.27
   NADH + H+ + Mercaptopyruvate → NAD + 3-Mercaptolactate  (cytosol)

14. 2-keto-4-methylthiobutyrate transamination (rxn05108), EC 2.6.1.5, 2.6.1.57
   L-Glutamate + 4-methylthio 2-oxobutyrate ⇌ 2-Oxoglutarate + L-Methionine  (cytosol)

15. ATP:L-methione S-adenosyltransferase (rxn00126), EC 2.5.1.6
   H2O + ATP + L-Methionine ⇌ Phosphate + PPi + S-Adenosyl-L-methionine  (cytosol)

16. S-Adenosyl-L-methionine carboxy-lyase (rxn00127), EC 4.1.1.50
   S-Adenosyl-L-methionine + H+ → CO2 + S-Adenosylmethioninamine  (cytosol)

17. S-Adenosylmethioninamine:putrescine 3-aminopropyltransferase (rxn01406), EC 2.5.1.16
   Putrescine + S-Adenosylmethioninamine → H+ + 5-Methylthioadenosine + Spermidine  (cytosol)

18. S-Adenosylmethioninamine:putrescine 3-aminopropyltransferase (rxn02061), EC 2.5.1.16, 2.5.1.22
   Spermidine + S-Adenosylmethioninamine → H+ + 5-Methylthioadenosine + Spermine  (cytosol)

19. L-cysteate bisulfite-lyase (deaminating) (rxn07450), EC 4.4.1.25
   H2O + L-Cysteate → NH3 + Pyruvate + Sulfite  (cytosol)